Lipopolysaccharide biosynthesis in Pseudomonas citronellolis
Subsystem of Pseudomonas_citronellolis_P3B5_SEED_model (roschlec/phdproject), a genome-scale metabolic model of Pseudomonas citronellolis. It holds 18 reactions and 15 genes.
The model file names no subsystems; reactions are grouped by the subsystem or pathway that their identifiers have in BiGG, VMH, KEGG or MetaCyc, so a group may be only a fragment of its pathway.

1. phosphoenolpyruvate D arabinose 5 phosphate C 1 carboxyvinyltransferase phosphate hydrolysing 2 carboxy 2 oxoethyl forming (rxn02331_c0), EC 2.5.1.55, 4.1.2.16
   H2O + Phosphoenolpyruvate + D-Arabinose5-phosphate -> Phosphate + 3-Deoxy-D-manno-octulosonate8-phosphate  (cytosol_0)
   Genes: fig|53408.12.peg.4720

2. 3-Deoxy-D-manno-octulosonate-8-phosphate 8-phosphohydrolase (rxn02404_c0), EC 3.1.3.45
   H2O + 3-Deoxy-D-manno-octulosonate8-phosphate -> Phosphate + KDO  (cytosol_0)
   Genes: fig|53408.12.peg.1178

3. CTP:3-deoxy-D-manno-octulosonate cytidylyltransferase (rxn02405_c0), EC 2.7.7.38
   CTP + KDO -> PPi + H+ + CMP-KDO  (cytosol_0)
   Genes: fig|53408.12.peg.1963 or (fig|53408.12.peg.2460 or fig|53408.12.peg.4734)

4. CMP 3 deoxy D manno oct 2 ulosonate KDO lipid IVA 3 deoxy D manno oct 2 ulosonate transferase (rxn03439_c0), EC 2.4.99.13
   CMP-KDO + KDO-lipid IV(A) -> H+ + kdo2-lipid iva + CMP  (cytosol_0)
   Genes: unknown gene

5. Endotoxin Synthesis (lauroyl transferase) (rxn06865_c0), EC 2.3.1.-, 2.3.1.241
   kdo2-lipid iva + Dodecanoyl-ACP -> Lauroyl-KDO2-lipid IV(A) + ACP  (cytosol_0)
   Genes: fig|53408.12.peg.13 or fig|53408.12.peg.4539

6. Endotoxin Synthesis (myristoyl transferase) (rxn06848_c0), EC 2.3.1.-
   Myristoyl-ACP + Lauroyl-KDO2-lipid IV(A) -> kdo2-lipid a + ACP  (cytosol_0)
   Genes: unknown gene

7. CMP 3 deoxy D manno oct 2 ulosonate lipid IVA 3 deoxy D manno oct 2 ulosonate transferase (rxn03182_c0), EC 2.4.99.12
   CMP-KDO + Lipid IV(A) -> CMP + KDO-lipid IV(A) + H+  (cytosol_0)
   Genes: unknown gene

8. 3 Hydroxytetradecanoly acyl carrier protein UDP N acetyl glucosamine 3 O 3 hydroxytetradecanoyltransferase (rxn06729_c0), EC 2.3.1.129
   UDP-N-acetylglucosamine + H+ + HMA -> UDP-3-O-(beta-hydroxymyristoyl)-N-acetylglucosamine + ACP  (cytosol_0)
   Genes: fig|53408.12.peg.4727

9. UDP 3 O 3R 3 hydroxymyristoyl N acetylglucosamine amidohydrolase (rxn03146_c0), EC 3.5.1.108
   H2O + UDP-3-O-(beta-hydroxymyristoyl)-N-acetylglucosamine <-> Acetate + UDP-3-O-(beta-hydroxymyristoyl)-D-glucosamine  (cytosol_0)
   Genes: fig|53408.12.peg.1231

10. 3R 3 hydroxymyristoyl acyl carrier protein UDP 3 O 3R 3 hydroxymyristoyl alpha D glucosamine N acetyltransferase (rxn06723_c0), EC 2.3.1.191
   UDP-3-O-(beta-hydroxymyristoyl)-D-glucosamine + HMA -> UDP-2,3-bis(3-hydroxytetradecanoyl)glucosamine + ACP  (cytosol_0)
   Genes: fig|53408.12.peg.4729

11. UDP 2 3 bis3 hydroxytetradecanoylglucosamine 2 3 bis 3 hydroxytetradecanoyl alpha D glucosaminyl 1 phosphate 2 3 bis3 hydroxytetradecanoyl glucosaminyltransferase (rxn03159_c0), EC 2.4.1.182
   UDP-2,3-bis(3-hydroxytetradecanoyl)glucosamine + Lipid X <-> UDP + Lipid A disaccharide  (cytosol_0)
   Genes: fig|53408.12.peg.4726

12. ATP 2 3 2 3 tetrakis3 hydroxytetradecanoyl D glucosaminyl beta D 1 6 glucosaminyl alpha phosphate 4 O phosphotransferase (rxn03181_c0), EC 2.7.1.130
   ATP + Lipid A disaccharide <-> ADP + H+ + Lipid IV(A)  (cytosol_0)
   Genes: fig|53408.12.peg.1961

13. UDP 2 3 bis3R 3 hydroxymyristoyl alpha D glucosamine 2 3 bis3R 3 hydroxymyristoyl beta D glucosaminyl 1 phosphate phosphohydrolase (rxn03130_c0), EC 3.6.1.54
   H2O + UDP-2,3-bis(3-hydroxytetradecanoyl)glucosamine -> 2 H+ + UMP + Lipid X  (cytosol_0)
   Genes: fig|53408.12.peg.2061

14. D glycero beta D manno heptose 7 phosphate aldose ketose isomerase (rxn03917_c0), EC 5.3.1.28
   Sedoheptulose7-phosphate -> D-Glycero-D-manno-heptose7-phosphate  (cytosol_0)
   Genes: unknown gene

15. ATP D glycero beta D manno heptose 7 phosphate 1 phosphotransferase (rxn03918_c0), EC 2.7.1.167
   D-Glycero-D-manno-heptose7-phosphate + ATP -> ADP + D-Glycero-D-manno-heptose1-7-bisphosphate + H+  (cytosol_0)
   Genes: unknown gene

16. D glycero beta D manno heptose 1 7 bisphosphate 7 phosphohydrolase (rxn03919_c0), EC 3.1.3.82
   H2O + D-Glycero-D-manno-heptose1-7-bisphosphate -> Phosphate + D-Glycero-D-manno-heptose1-phosphate  (cytosol_0)
   Genes: fig|53408.12.peg.9

17. ATP D glycero beta D manno heptose 1 phosphate adenylyltransferase (rxn03916_c0), EC 2.7.7.70
   ATP + D-Glycero-D-manno-heptose1-phosphate -> PPi + ADP-D-glycero-D-manno-heptose  (cytosol_0)
   Genes: unknown gene

18. ADP-D-glycero-D-manno-heptose 6-epimerase (rxn03511_c0), EC 5.1.3.20
   ADP-D-glycero-D-manno-heptose <-> ADP-L-glycero-D-manno-heptose  (cytosol_0)
   Genes: fig|53408.12.peg.4500